One subsystem of AGORA2 Escherichia coli 10 0833, a genome-scale metabolic model of Escherichia coli 10 0833, version 2.01: 5 reactions and 3 genes.

1. salicylate,NADH:oxygen oxidoreductase, EC 1.14.13.1
   4-Hydroxymethylsalicylate + 2 H+ + NADH + O2 => 4-Hydroxymethylcatechol + CO2 + H2O + NAD+  (cytosol)
   Genes: WP_000170147.1

2. salicylate,NADH:oxygen oxidoreductase, EC 1.14.13.1
   2 H+ + m-Cresotic acid + NADH + O2 => 4-Methylcatechol + CO2 + H2O + NAD+  (cytosol)
   Genes: WP_000170147.1

3. Spore photoproduct lyase (EC 4.1.99.-)
   2-Methylnaphthalene + Fumarate => Naphthyl-2-methyl-succinic acid  (cytosol)
   Genes: WP_001076997.1

4. Acetyl-CoA:acetoacetyl-CoA transferase, alpha subunit (EC 2.8.3.8), EC 2.8.3.-
   Naphthyl-2-methyl-succinic acid + Succinyl-CoA <=> Naphthyl-2-methyl-succinyl-CoA + Succinate  (cytosol)
   Genes: BD51_RS14510 and BD51_RS14510

5. salicylate,NADH:oxygen oxidoreductase, EC 1.14.13.1
   3-Methylsalicylate + 2 H+ + NADH + O2 => 3-Methylcatechol + CO2 + H2O + NAD+  (cytosol)
   Genes: WP_000170147.1

Subsystem: Naphthalene degradation